Folate biosynthesis in Limosilactobacillus reuteri
Subsystem of Lactobacillus reuteri strain ZLR003 (Tjmoutinho/Lactobacillus), a genome-scale metabolic model of Limosilactobacillus reuteri. It holds 10 reactions and 6 genes.
The model file names no subsystems; reactions are grouped by the subsystem or pathway that their identifiers have in BiGG, VMH, KEGG or MetaCyc, so a group may be only a fragment of its pathway.

1. 2-amino-4-hydroxy-6-(D-erythro-1,2,3-trihydroxypropyl)-7,8-dihydropteridine glycolaldehyde-lyase, EC 4.1.2.25
   Dihydroneopterin ⇌ Glycolaldehyde + 6-hydroxymethyl dihydropterin  (cytosol)
   Genes: 1598__SBML_DOToSBML_DOT__peg_._1915

2. ATP:2-amino-4-hydroxy-6-hydroxymethyl-7,8-dihydropteridine 6'-pyrophosphotransferase, EC 2.7.6.3
   ATP + 6-hydroxymethyl dihydropterin ⇌ AMP + H+ + 2-Amino-4-hydroxy-6-hydroxymethyl-7-8-dihydropteridinediphosphate  (cytosol)
   Genes: 1598__SBML_DOToSBML_DOT__peg_._1916

3. 2-amino-4-hydroxy-6-hydroxymethyl-7,8-dihydropteridine-diphosphate:4-aminobenzoate 2-amino-4-hydroxydihydropteridine-6-methenyltransferase, EC 2.5.1.15
   ABEE + 2-Amino-4-hydroxy-6-hydroxymethyl-7-8-dihydropteridinediphosphate → PPi + H+ + Dihydropteroate  (cytosol)
   Genes: 1598__SBML_DOToSBML_DOT__peg_._1920

4. 2-amino-4-hydroxy-6-hydroxymethyl-7,8-dihydropteridine:4-aminobenzoate 2-amino-4-hydroxydihydropteridine-6-methenyltransferase, EC 2.5.1.15
   ABEE + 6-hydroxymethyl dihydropterin ⇌ H2O + Dihydropteroate  (cytosol)
   Genes: 1598__SBML_DOToSBML_DOT__peg_._1920

5. 7,8-dihydropteroate:L-glutamate ligase (ADP-forming), EC 6.3.2.12, 6.3.2.17
   ATP + L-Glutamate + Dihydropteroate → ADP + Phosphate + H+ + Dihydrofolate  (cytosol)
   Genes: (1598__SBML_DOToSBML_DOT__peg_._1918 or 1598__SBML_DOToSBML_DOT__peg_._627) and (1598__SBML_DOToSBML_DOT__peg_._1918 or 1598__SBML_DOToSBML_DOT__peg_._627)

6. GTP 8,9-hydrolase, EC 3.5.4.16
   H2O + GTP → Formamidopyrimidine nucleoside triphosphate  (cytosol)
   Genes: 1598__SBML_DOToSBML_DOT__peg_._1917

7. formamidopyrimidine nucleoside triphosphate amidohydrolase, EC 3.5.4.16
   H2O + Formamidopyrimidine nucleoside triphosphate ⇌ Formate + H+ + 2,5-Diaminopyrimidine nucleoside triphosphate  (cytosol)
   Genes: 1598__SBML_DOToSBML_DOT__peg_._1917

8. 2,5-Diaminopyrimidine nucleoside triphosphate mutase, EC 3.5.4.16
   2,5-Diaminopyrimidine nucleoside triphosphate ⇌ 2,5-Diamino-6-(5'-triphosphoryl-3',4'-trihydroxy-2'-oxopentyl)- amino-4-oxopyrimidine  (cytosol)
   Genes: 1598__SBML_DOToSBML_DOT__peg_._1917

9. 2-Amino-4-hydroxy-6-(erythro-1,2,3-trihydroxypropyl) dihydropteridine triphosphate hydrolase, EC 3.5.4.16
   2,5-Diamino-6-(5'-triphosphoryl-3',4'-trihydroxy-2'-oxopentyl)- amino-4-oxopyrimidine → H2O + 7,8-Dihydroneopterin 3'-triphosphate  (cytosol)
   Genes: 1598__SBML_DOToSBML_DOT__peg_._1917

10. Tetrahydrofolate:L-glutamate gamma-ligase (ADP-forming), EC 6.3.2.17
   ATP + L-Glutamate + Tetrahydrofolate → ADP + Phosphate + H+ + THF-L-glutamate  (cytosol)
   Genes: (1598__SBML_DOToSBML_DOT__peg_._1918 or 1598__SBML_DOToSBML_DOT__peg_._627) and (1598__SBML_DOToSBML_DOT__peg_._1918 or 1598__SBML_DOToSBML_DOT__peg_._627)

Genes: 1598__SBML_DOToSBML_DOT__peg_._1920, 1598__SBML_DOToSBML_DOT__peg_._1915, 1598__SBML_DOToSBML_DOT__peg_._1917, 1598__SBML_DOToSBML_DOT__peg_._1916, 1598__SBML_DOToSBML_DOT__peg_._1918, 1598__SBML_DOToSBML_DOT__peg_._627